Pathway: Pantothenate and CoA biosynthesis - Xanthomonas citri subsp. citri UI6
KEGG pathway xcj00770
Organism: Xanthomonas citri subsp. citri UI6 (Prokaryotes > Bacteria > other Gammaproteobacteria > Xanthomonas)
Genes are placed on KEGG's reference pathway by orthology. The organism may not use every step.
Class: Metabolism > Metabolism of cofactors and vitamins

[Pantothenate biosynthesis, valine/L-aspartate => pantothenate (module M00119, complete in this genome)]
(1) L-Valine <=> 3-Methyl-2-oxobutanoic acid. L-Valine + 2-Oxoglutarate <=> 3-Methyl-2-oxobutanoic acid + L-Glutamate (R01214, EC 2.6.1.42). Catalysed by branched-chain amino acid aminotransferase: J158_01050.
(2) 3-Methyl-2-oxobutanoic acid => 2-Dehydropantoate. 5,10-Methylenetetrahydrofolate + 3-Methyl-2-oxobutanoic acid + H2O <=> Tetrahydrofolate + 2-Dehydropantoate (R01226, EC 2.1.2.11). Catalysed by 3-methyl-2-oxobutanoate hydroxymethyltransferase: J158_01930.
(3) 2-Dehydropantoate <=> (R)-Pantoate. (R)-Pantoate + NADP+ <=> 2-Dehydropantoate + NADPH + H+ (R02472, EC 1.1.1.169). Catalysed by 2-dehydropantoate 2-reductase: J158_04199.
(4) New starting compound: L-Aspartate => beta-Alanine. L-Aspartate <=> beta-Alanine + CO2 (R00489, EC 4.1.1.11). Catalysed by aspartate 1-decarboxylase: J158_01932.
(5) (R)-Pantoate + beta-Alanine => Pantothenate. ATP + (R)-Pantoate + beta-Alanine <=> AMP + Diphosphate + Pantothenate (R02473, EC 6.3.2.1). Catalysed by pantoate--beta-alanine ligase: J158_01931.

[Coenzyme A biosynthesis, pantothenate => CoA (module M00120, complete in this genome)]
(1) Pantothenate => D-4'-Phosphopantothenate. ATP + Pantothenate <=> ADP + D-4'-Phosphopantothenate (R03018, EC 2.7.1.33). Catalysed by type III pantothenate kinase: J158_04149.
(2) D-4'-Phosphopantothenate => (R)-4'-Phosphopantothenoyl-L-cysteine. CTP + D-4'-Phosphopantothenate + L-Cysteine <=> CMP + Diphosphate + (R)-4'-Phosphopantothenoyl-L-cysteine (R04231, EC 6.3.2.5). Catalysed by phosphopantothenoylcysteine decarboxylase / phosphopantothenate---cysteine ligase: J158_04069.
(3) (R)-4'-Phosphopantothenoyl-L-cysteine => Pantetheine 4'-phosphate. (R)-4'-Phosphopantothenoyl-L-cysteine <=> Pantetheine 4'-phosphate + CO2 (R03269, EC 4.1.1.36). Catalysed by phosphopantothenoylcysteine decarboxylase / phosphopantothenate---cysteine ligase: J158_04069.
(4) Pantetheine 4'-phosphate <=> Dephospho-CoA. ATP + Pantetheine 4'-phosphate <=> Diphosphate + Dephospho-CoA (R03035, EC 2.7.7.3). Catalysed by pantetheine-phosphate adenylyltransferase: J158_02692.
(5) Dephospho-CoA => CoA. ATP + Dephospho-CoA <=> ADP + CoA (R00130, EC 2.7.1.24). Catalysed by dephospho-CoA kinase: J158_03412.

[Further reactions]
* 3-Aminopropanal => beta-Alanine. 3-Aminopropanal + NAD+ + H2O <=> beta-Alanine + NADH + H+ (R00904, EC 1.2.1.3). Catalysed by aldehyde dehydrogenase (NAD+): J158_01006, J158_04373.
* Pantetheine 4'-phosphate <=> Dephospho-CoA. Dephospho-CoA + H2O <=> Pantetheine 4'-phosphate + AMP (R03036, EC 3.6.1.9). Catalysed by nucleoside triphosphate diphosphatase: J158_03230.
* CoA + Apo-[acyl-carrier protein] => Acyl-carrier protein + Adenosine 3',5'-bisphosphate. CoA + Apo-[acyl-carrier protein] <=> Adenosine 3',5'-bisphosphate + Acyl-carrier protein (R01625, EC 2.7.8.-). Catalysed by 4'-phosphopantetheinyl transferase: J158_04300.
* Pyruvate => (S)-2-Acetolactate. (S)-2-Acetolactate + CO2 <=> 2 Pyruvate (R00226, EC 2.2.1.6). Catalysed by acetolactate synthase I/II/III large subunit: J158_03615; acetolactate synthase II small subunit: J158_03616.
* (S)-2-Acetolactate => (R)-2,3-Dihydroxy-3-methylbutanoate. (R)-2,3-Dihydroxy-3-methylbutanoate + NADP+ <=> (S)-2-Acetolactate + NADPH + H+ (R04439, EC 1.1.1.86). Catalysed by ketol-acid reductoisomerase: J158_03614.
* (R)-2,3-Dihydroxy-3-methylbutanoate => 3-Methyl-2-oxobutanoic acid. (R)-2,3-Dihydroxy-3-methylbutanoate <=> 3-Methyl-2-oxobutanoic acid + H2O (R04441, EC 4.2.1.9). Catalysed by dihydroxy-acid dehydratase: J158_00463.
* Pantetheine => Pantetheine 4'-phosphate. ATP + Pantetheine <=> ADP + Pantetheine 4'-phosphate (R02971, EC 2.7.1.33). Catalysed by type III pantothenate kinase: J158_04149.
* N-((R)-Pantothenoyl)-L-cysteine => (R)-4'-Phosphopantothenoyl-L-cysteine. ATP + N-((R)-Pantothenoyl)-L-cysteine <=> ADP + (R)-4'-Phosphopantothenoyl-L-cysteine (R04391, EC 2.7.1.33). Catalysed by type III pantothenate kinase: J158_04149.

[Modules complete in this genome]
* Valine/isoleucine biosynthesis, pyruvate => valine / 2-oxobutanoate => isoleucine (M00019)
* Pantothenate biosynthesis, valine/L-aspartate => pantothenate (M00119)
* Coenzyme A biosynthesis, pantothenate => CoA (M00120)
